Pantothenate and CoA biosynthesis - Streptococcus suis BM407 (serotype 2)
KEGG pathway ssb00770
Organism: Streptococcus suis BM407 (serotype 2) (Prokaryotes > Bacteria > Bacilli > Streptococcus)
Projected from a reference pathway through KEGG orthologs, so not all of it need apply to this organism.
Only part of this genome's gene assignments is listed here.
Class: Metabolism > Metabolism of cofactors and vitamins

## Coenzyme A biosynthesis, pantothenate => CoA (module M00120, complete in this genome)
1) Pantothenate => D-4'-Phosphopantothenate. ATP + Pantothenate <=> ADP + D-4'-Phosphopantothenate (R03018, EC 2.7.1.33). Catalysed by type I pantothenate kinase: coaA (SSUBM407_0844).
2) D-4'-Phosphopantothenate => (R)-4'-Phosphopantothenoyl-L-cysteine. CTP + D-4'-Phosphopantothenate + L-Cysteine <=> CMP + Diphosphate + (R)-4'-Phosphopantothenoyl-L-cysteine (R04231, EC 6.3.2.5). Catalysed by phosphopantothenate---cysteine ligase (CTP): dpfB (SSUBM407_1183).
3) (R)-4'-Phosphopantothenoyl-L-cysteine => Pantetheine 4'-phosphate. (R)-4'-Phosphopantothenoyl-L-cysteine <=> Pantetheine 4'-phosphate + CO2 (R03269, EC 4.1.1.36). Catalysed by phosphopantothenoylcysteine decarboxylase: coaC (SSUBM407_1184).
4) Pantetheine 4'-phosphate <=> Dephospho-CoA. ATP + Pantetheine 4'-phosphate <=> Diphosphate + Dephospho-CoA (R03035, EC 2.7.7.3). Catalysed by pantetheine-phosphate adenylyltransferase: coaD (SSUBM407_1565).
5) Dephospho-CoA => CoA. ATP + Dephospho-CoA <=> ADP + CoA (R00130, EC 2.7.1.24). Catalysed by dephospho-CoA kinase: coaE (SSUBM407_0566).

## Further reactions
* 2-Dehydropantoate <=> (R)-Pantoate. (R)-Pantoate + NADP+ <=> 2-Dehydropantoate + NADPH + H+ (R02472, EC 1.1.1.169). Catalysed by 2-dehydropantoate 2-reductase: SSUBM407_0632.
* L-Valine <=> 3-Methyl-2-oxobutanoic acid. L-Valine + 2-Oxoglutarate <=> 3-Methyl-2-oxobutanoic acid + L-Glutamate (R01214, EC 2.6.1.42). Catalysed by branched-chain amino acid aminotransferase: SSUBM407_1115.
* CoA + Apo-[acyl-carrier protein] => Acyl-carrier protein + Adenosine 3',5'-bisphosphate. CoA + Apo-[acyl-carrier protein] <=> Adenosine 3',5'-bisphosphate + Acyl-carrier protein (R01625, EC 2.7.8.7). Catalysed by holo-[acyl-carrier protein] synthase: acpS (SSUBM407_1687).
* Pyruvate => (S)-2-Acetolactate. (S)-2-Acetolactate + CO2 <=> 2 Pyruvate (R00226, EC 2.2.1.6). Catalysed by acetolactate synthase I/II/III large subunit: alsS (SSUBM407_1754); acetolactate synthase I/III small subunit: ilvH (SSUBM407_1753).
* (S)-2-Acetolactate => (R)-2,3-Dihydroxy-3-methylbutanoate. (R)-2,3-Dihydroxy-3-methylbutanoate + NADP+ <=> (S)-2-Acetolactate + NADPH + H+ (R04439, EC 1.1.1.86). Catalysed by ketol-acid reductoisomerase: ilvC (SSUBM407_1752).
* (R)-2,3-Dihydroxy-3-methylbutanoate => 3-Methyl-2-oxobutanoic acid. (R)-2,3-Dihydroxy-3-methylbutanoate <=> 3-Methyl-2-oxobutanoic acid + H2O (R04441, EC 4.2.1.9). Catalysed by dihydroxy-acid dehydratase: ilvD (SSUBM407_1758).
* Pantetheine => Pantetheine 4'-phosphate. ATP + Pantetheine <=> ADP + Pantetheine 4'-phosphate (R02971, EC 2.7.1.33). Catalysed by type I pantothenate kinase: coaA.
* N-((R)-Pantothenoyl)-L-cysteine => (R)-4'-Phosphopantothenoyl-L-cysteine. ATP + N-((R)-Pantothenoyl)-L-cysteine <=> ADP + (R)-4'-Phosphopantothenoyl-L-cysteine (R04391, EC 2.7.1.33). Catalysed by type I pantothenate kinase: coaA.

## Modules complete in this genome
* Valine/isoleucine biosynthesis, pyruvate => valine / 2-oxobutanoate => isoleucine (M00019)
* Coenzyme A biosynthesis, pantothenate => CoA (M00120)
